One subsystem of P. fluorescens SBW25 genome-scale model (Fxe/biomodels), a genome-scale metabolic model of an organism or community that the file does not name: 24 reactions.

- 1-kestotriose + sucrose <-> 1,6-kestotetraose + beta-D-glucose in the cytoplasm. levansucrase (EC 2.4.1.10), no gene assigned.
- 2 sucrose <-> 6-kestotriose + beta-D-glucose in the cytoplasm. levansucrase (EC 2.4.1.10), no gene assigned.
- DIMBOA-Glc + H2O <-> beta-D-glucose + DIMBOA in the cytoplasm. putative beta-glucosidase__periplasmic beta-glucosidase precursor (EC 3.2.1.21), no gene assigned.
- H2O + trehalose 6-phosphate <-> beta-D-glucose + beta-D-glucose-6-phosphate in the cytoplasm. trehalose-6-phosphate hydrolase (EC 3.2.1.93), no gene assigned.
- 2-dehydro-3-deoxy-D-gluconate + ATP <-> 2-keto-3-deoxy-6-phospho-gluconate + ADP in the cytoplasm. 2-dehydro-3-deoxygluconokinase (EC 2.7.1.45), no gene assigned.
- ATP + D-ribose-5-phosphate <-> 5-phosphoribosyl 1-pyrophosphate + AMP in the cytoplasm. ribose-phosphate pyrophosphokinase (EC 2.7.6.1), no gene assigned.
- ATP + glycerate -> 2-phosphoglycerate + ADP in the cytoplasm. glycerate kinase (EC 2.7.1.-), no gene assigned.
- beta-D-galactose <-> alpha-D-galactose in the cytoplasm. putative aldose 1-epimerase__putative aldose 1-epimerase (EC 5.1.3.3), no gene assigned.
- D-galactarate <-> 5-keto-4-deoxy-D-glucarate + H2O in the cytoplasm. D-galactarate dehydratase (EC 4.2.1.42), no gene assigned.
- 5-keto-4-deoxy-D-glucarate <-> pyruvate + tartronate semialdehyde in the cytoplasm. alpha;-dehydro-beta;-deoxy-D-glucarate aldolase, no gene assigned.
- D-glucarate <-> 5-keto-4-deoxy-D-glucarate + H2O in the cytoplasm. putative glucarate dehydratase__putative glucarate dehydratase__glucarate dehydratase (EC 4.2.1.40), no gene assigned.
- D-galactonate [extracellular] + H+ [extracellular] -> D-galactonate [cytoplasm] + H+ [cytoplasm]. D-galactonate transporter, no gene assigned.
- D-glucarate [extracellular] + H+ [extracellular] -> D-glucarate [cytoplasm] + H+ [cytoplasm]. Glucarate permease, no gene assigned.
- D-sorbitol + NAD+ <-> D-fructose + H+ + NADH in the cytoplasm. sorbitol dehydrogenase (EC 1.1.1.14), no gene assigned.
- mannitol + NAD+ <-> D-fructose + H+ + NADH in the cytoplasm. putative mannitol 2-dehydrogenase (EC 1.1.1.67), no gene assigned.
- D-xylose <-> D-xylulose in the cytoplasm. xylose isomerase (EC 5.3.1.5), no gene assigned.
- ATP + D-xylulose -> ADP + D-xylulose-5-phosphate in the cytoplasm. xylulose kinase (EC 2.7.1.17), no gene assigned.
- ethylene glycol + NAD+ <-> glycolaldehyde + H+ + NADH in the cytoplasm. glycolaldehyde reductase, no gene assigned.
- formamide + H2O -> ammonia + formate in the cytoplasm. formamidase (EC 3.5.1.49), no gene assigned.
- L-iditol + NAD+ <-> H+ + NADH + sorbose in the cytoplasm. sorbitol dehydrogenase (EC 1.1.1.14), no gene assigned.
- H2O + N-acetyl-D-glucosamine-6-phosphate -> acetate + D-glucosamine-6-phosphate in the cytoplasm. putative N-acetylglucosamine-6-phosphate deacetylase (EC 3.5.1.25), no gene assigned.
- ATP + L-aspartate + O-ureidohomoserine -> AMP + canavaninosuccinate + diphosphate in the cytoplasm. argininosuccinate synthase (EC 6.3.4.5), no gene assigned.
- canavaninosuccinate -> canavanine + fumarate in the cytoplasm. argininosuccinate lyase (EC 4.3.2.1), no gene assigned.
- canavanine + H2O <-> L-canaline + urea in the cytoplasm. putative arginase (EC 3.5.3.1), no gene assigned.

Subsystem: Alternate Carbon Metabolism